Tetrahydrobiopterin metabolism in Shewanella baltica
Subsystem of Shewanella_baltica_S4_bc04_testmultiplegenomes (TheMEMOLab/SalmonMicrobialGenomeAtlas_SMGA), a genome-scale metabolic model of Shewanella baltica. It holds 4 reactions and 3 genes.

reaction | equation | compartment | EC | gene rule | PMID
GTP Cyclohydrolase I | GTP + H2O → 7,8-dihydroneopterin 3-triphosphate(4-) + Formate + H+ | cytosol | 3.5.4.16 | Shewanella_baltica_S4_bc04__testmultiplegenomes.RAST.CDS.5372 | -
Tetrahydrobiopterin-4A-Carbinolamine Dehydratase | 4a-hydroxytetrahydrobiopterin → 6,7-dihydrobiopterin + H2O | cytosol | - | Shewanella_baltica_S4_bc04__testmultiplegenomes.RAST.CDS.3916 | -
6, 7-Dihydropteridine Reductase | 6,7-dihydrobiopterin + H+ + NADH → NAD+ + 5,6,7,8-tetrahydrobiopterin | cytosol | 1.5.1.34 | Shewanella_baltica_S4_bc04__testmultiplegenomes.RAST.CDS.4650 | -
NADPH:6, 7-Dihydropteridine Oxidoreductase Ec:1.5.1.34 | 6,7-dihydrobiopterin + H+ + NADPH → NADP+ + 5,6,7,8-tetrahydrobiopterin | cytosol | - | Shewanella_baltica_S4_bc04__testmultiplegenomes.RAST.CDS.4650 | -

Genes: Shewanella_baltica_S4_bc04__testmultiplegenomes.RAST.CDS.4650, Shewanella_baltica_S4_bc04__testmultiplegenomes.RAST.CDS.5372, Shewanella_baltica_S4_bc04__testmultiplegenomes.RAST.CDS.3916